One subsystem of Path2Models BMID000000142643, a genome-scale metabolic model of Nostoc sp. (strain ATCC 29411 / PCC 7524): 9 reactions and 15 genes.
The model assigns no subsystems; reactions are grouped by the KEGG pathway of their KEGG reaction, so a group may be only a fragment of its pathway. Arrows are two-way because the pipeline did not curate directions.

1. Succinate-semialdehyde:NAD+ oxidoreductase, EC 1.2.1.16, 1.2.1.24
   2 H(+) + NADH(2-) + succinate(2-) <=> 4-oxobutanoate + H2O + NAD(+)  (intracellular)
   Genes: Nos7524_3134

2. butanal:NAD+ oxidoreductase (CoA-acylating), EC 1.2.1.10, 1.2.1.57
   H(+) + NADH(2-) + butanoyl-CoA <=> butanal + CoA + NAD(+)  (intracellular)
   Genes: Nos7524_3130

3. Succinate-semialdehyde:NADP+ oxidoreductase, EC 1.2.1.16, 1.2.1.79
   2 H(+) + succinate(2-) + NADPH <=> 4-oxobutanoate + H2O + NADP(+)  (intracellular)
   Genes: Nos7524_3134

4. 4-aminobutanoate:2-oxoglutarate aminotransferase, EC 2.6.1.19
   4-oxobutanoate + L-glutamate <=> 4-aminobutanoate + 2-oxoglutarate  (intracellular)
   Genes: Nos7524_4783

5. 4-aminobutyrate transaminase (pyruvate dependent), EC 2.6.1.-, 2.6.1.96
   4-oxobutanoate + L-alanine zwitterion <=> 4-aminobutanoate + pyruvate  (intracellular)
   Genes: Nos7524_4783

6. pyruvate:pyruvate acetaldehydetransferase (decarboxylating), EC 2.2.1.6, 4.1.3.18
   H(+) + 2 pyruvate <=> CO(2) + 2-acetyllactate  (intracellular)
   Genes: Nos7524_2749 or Nos7524_3135 or Nos7524_4439

7. pyruvate:ferredoxin 2-oxidoreductase (CoA-acetylating), EC 1.2.7.-, 1.2.7.1
   H(+) + CO(2) + reduced ferredoxin + acetyl-CoA(4-) <=> CoA + oxidized ferredoxin + pyruvate  (intracellular)
   Genes: Nos7524_0560 or Nos7524_1411 or Nos7524_2564 or Nos7524_3132 or Nos7524_3529 or Nos7524_1840 or Nos7524_2320

8. Acetyl-CoA:formate C-acetyltransferase, EC 1.97.1.4, 2.3.1.54
   CoA + pyruvate <=> acetyl-CoA(4-) + formate  (intracellular)
   Genes: Nos7524_3132 or Nos7524_0560 or Nos7524_1411 or Nos7524_2564 or Nos7524_3529

9. Succinate:ubiquinone oxidoreductase, EC 1.3.5.1
   succinate(2-) + Ubiquinone <=> Ubiquinol + fumarate(2-)  (intracellular)
   Genes: Nos7524_3664 or Nos7524_5526

Subsystem: Butanoate metabolism